One subsystem of AGORA2 Staphylococcus aureus M0250, a genome-scale metabolic model of Staphylococcus aureus M0250, version 2.01: 7 reactions and 4 genes.

reaction | equation | compartment | EC | gene rule | PMID
5-aminosalicylic acid acetylation | 5-Aminosalicylic Acid (Mesalamine) [extracellular space] + Acetyl-CoA [cytosol] => N-Acetyl-5-Aminosalicylic Acid [extracellular space] + CoA [cytosol] | several | - | 1158518.3.930_49.peg | -
Glycerone Phosphate Phosphohydrolase (Fostamatinib) | O2 [extracellular space] + R788 (Fostamatinib) [extracellular space] => CO2 [extracellular space] + H+ [cytosol] + phosphate [cytosol] + R406 [extracellular space] | several | - | 1158518.3.859.peg | -
Chloramphenicol Microbiota nitroreduction | Chloramphenicol + H+ + NADPH <=> H2O + NADP+ + Nitrosochloramphenicol | cytosol | - | 1158518.3.753.peg | -
Clonazepam Microbiota nitroreduction | Clonazepam + 3 H+ + 3 NADPH <=> 7-Aminoclonazepam + 2 H2O + 3 NADP+ | cytosol | - | 1158518.3.753.peg | -
Cytidine Deaminase (Gemcitabine) | Gemcitabine + H2O + H+ => 2,2-Difluorodeoxyuridine + Ammonium | cytosol | - | 1158518.3.2517.peg | -
5-aminosalicylic acid acetylation | Acetyl-CoA [cytosol] + Isoniazid [extracellular space] <=> N-Acetylisoniazid [extracellular space] + CoA [cytosol] | several | - | 1158518.3.930_49.peg | -
Nitrazepam Microbiota nitroreduction | 3 H+ + 3 NADPH + Nitrazepam, Benzalin, Neozepam <=> 7-Amino Nitrozepam + 2 H2O + 3 NADP+ | cytosol | - | 1158518.3.753.peg | -

Genes: 1158518.3.930_49.peg, 1158518.3.859.peg, 1158518.3.753.peg, 1158518.3.2517.peg

Subsystem: Drug metabolism